Glutathione metabolism in Acinetobacter baumannii Canada BC 5
Subsystem of AGORA2 Acinetobacter baumannii Canada BC 5, a genome-scale metabolic model of Acinetobacter baumannii Canada BC 5, version 2.01. It holds 7 reactions and 11 genes.

1. (5-Glutamyl)-peptide:amino-acid 5-glutamyltransferase (5GLUP5T1), EC 2.3.2.2
   L-3-Cyanoalanine + L-glutamate + proton <=> gamma-Glutamyl-beta-cyanoalanine + Water  (cytosol)
   Genes: ACINBC5_RS06850

2. (5-Glutamyl)-peptide:amino-acid 5-glutamyltransferase (5GLUP5T2), EC 2.3.2.2
   L-3-Cyanoalanine + L-glutamate + 2 proton => gamma-Glutamyl-3-aminopropiononitrile + Carbon dioxide + Water  (cytosol)
   Genes: ACINBC5_RS06850

3. Alanyl Aminopeptidase (Cys-Gly) (AMPTASECG), EC 3.4.11.1, 3.4.11.2, 3.4.11.23, 3.4.13.-, 3.4.13.18
   L-cysteinylglycine + Water => L-cysteine + Glycine  (cytosol)
   Genes: (ACINBC5_RS14935 or ACINBC5_RS12630) or ACINBC5_RS22050 or (ACINBC5_RS13335 or ACINBC5_RS15100) or ACINBC5_RS14325

4. Gamma-Glutamylcysteine Synthetase (GLUCYS), EC 6.3.2.2
   ATP + L-cysteine + L-glutamate => ADP + gamma-L-Glutamyl-L-cysteine + proton + hydrogenphosphate  (cytosol)
   Genes: ACINBC5_RS20135

5. Glutathione Synthetase (GTHS), EC 6.3.2.3
   ATP + gamma-L-Glutamyl-L-cysteine + Glycine => ADP + Reduced glutathione + proton + hydrogenphosphate  (cytosol)
   Genes: ACINBC5_RS19980

6. Glutathione Peroxidase (GTHP), EC 1.11.1.9
   2 Reduced glutathione + Hydrogen peroxide => Oxidized glutathione + 2 Water  (cytosol)
   Genes: ACINBC5_RS21570 or ACINBC5_RS10225

7. Gamma-glutamyltransferase (GGTA), EC 2.3.2.2
   L-cysteinylglycine + L-glutamate => Reduced glutathione + Water  (cytosol)
   Genes: ACINBC5_RS06850